One subsystem of 997 (emmaatlls/git_repository_emma), a genome-scale metabolic model of an organism or community that the file does not name: 3 reactions and 2 genes.
The model file names no subsystems; reactions are grouped by the subsystem or pathway that their identifiers have in BiGG, VMH, KEGG or MetaCyc, so a group may be only a fragment of its pathway.

1. Cellulose synthase  UDP forming
   H2O [cytosol] + 4 UDPglucose [cytosol] → Cellulose (n=4 repeating units) [periplasm] + 4 H+ [cytosol] + 4 UDP [cytosol]
   Genes: HOBPFJ_05033

2. Endo 1 4 D glucanase cellolose
   Cellulose (n=4 repeating units) + H2O → 2 Cellobiose  (periplasm)

3. Beta glucosidase  periplasmic
   Cellobiose + H2O → 2 D-Glucose  (periplasm)
   Genes: HOBPFJ_05173

Genes: HOBPFJ_05173, HOBPFJ_05033

Subsystem: Cell Envelope Biosynthesis, Cellulose Metabolism